Integrated stress response (ISR) signaling pathway - Halobacterium sp. GSL-19
KEGG pathway hags04156
Organism: Halobacterium sp. GSL-19 (Prokaryotes > Archaea > Methanobacteriota > Halobacterium)
The steps and any description are KEGG's general ones. This genome's genes are matched to them by orthology.
Class: Cellular Processes > Cell growth and death

Genes:
JT689_03565: translation initiation factor IF-2 subunit alpha [K03237]
JT689_06480: translation initiation factor IF-2 subunit beta [K03238]
JT689_09610: translation initiation factor IF-2 subunit gamma [K03242]
JT689_07220: translation initiation factor eIF-2B [K03680]
JT689_01995: tRNA-Ile [K14230]
JT689_03600: tRNA-Met [K14230]
JT689_07950: tRNA-Met [K14230]
dnaK (JT689_03335): molecular chaperone DnaK [K04043]
JT689_09765: TCP-1/cpn60 chaperonin family protein [K04077; EC 5.6.1.7]
JT689_10330: TCP-1/cpn60 chaperonin family protein [K04077; EC 5.6.1.7]
